One subsystem of Carnobacterium_maltaromaticum_S42_bc37_testmultiplegenomes (TheMEMOLab/SalmonMicrobialGenomeAtlas_SMGA), a genome-scale metabolic model of Carnobacterium maltaromaticum: 8 reactions and 13 genes.

reaction | equation | compartment | EC | gene rule | PMID
5-deoxy-glucuronate isomerase (EC 5.3.1.-) | 5-Deoxy glucuronic acid <-> 2-deoxy-5-keto-D-gluconic acid | cytosol | - | Carnobacterium_maltaromaticum_S42_bc37__testmultiplegenomes.RAST.CDS.2643 or Carnobacterium_maltaromaticum_S42_bc37__testmultiplegenomes.RAST.CDS.2644 | -
2-Deoxy-5-Keto-D-gluconate kinase | ATP + 2-deoxy-5-keto-D-gluconic acid -> ADP + 6-phosphonato-5-dehydro-2-deoxy-D-gluconate(3-) + H+ | cytosol | 2.7.1.92 | Carnobacterium_maltaromaticum_S42_bc37__testmultiplegenomes.RAST.CDS.2641 or Carnobacterium_maltaromaticum_S42_bc37__testmultiplegenomes.RAST.CDS.2642 | -
2-Deoxy-5-keto-D-gluconate 6-phosphate aldolase | 6-phosphonato-5-dehydro-2-deoxy-D-gluconate(3-) -> Dihydroxyacetone phosphate + 3-oxopropanoate | cytosol | 4.1.2.29 | Carnobacterium_maltaromaticum_S42_bc37__testmultiplegenomes.RAST.CDS.2633 | -
Myo-Inositol 1-Phosphatase | H2O + 1D-myo-inositol 1-phosphate(2-) -> myo-inositol + phosphate | cytosol | 3.1.3.25 | Carnobacterium_maltaromaticum_S42_bc37__testmultiplegenomes.RAST.CDS.1617 | -
inositol 2 dehydrogenase | myo-inositol + NAD+ -> 2-Inosose + H+ + NADH | cytosol | 1.1.1.18 | (Carnobacterium_maltaromaticum_S42_bc37__testmultiplegenomes.RAST.CDS.862 or Carnobacterium_maltaromaticum_S42_bc37__testmultiplegenomes.RAST.CDS.2637) or (Carnobacterium_maltaromaticum_S42_bc37__testmultiplegenomes.RAST.CDS.2634 or Carnobacterium_maltaromaticum_S42_bc37__testmultiplegenomes.RAST.CDS.857 or Carnobacterium_maltaromaticum_S42_bc37__testmultiplegenomes.RAST.CDS.2635) or (Carnobacterium_maltaromaticum_S42_bc37__testmultiplegenomes.RAST.CDS.2637 or Carnobacterium_maltaromaticum_S42_bc37__testmultiplegenomes.RAST.CDS.862) | -
2-Inosose dehydratase | 2-Inosose -> D-2,3-Diketo 4-deoxy-epi-inositol + H2O | cytosol | 4.2.1.44 | Carnobacterium_maltaromaticum_S42_bc37__testmultiplegenomes.RAST.CDS.2636 or Carnobacterium_maltaromaticum_S42_bc37__testmultiplegenomes.RAST.CDS.859 | -
Myo-Inositol 3-Phosphatase | H2O + 1D-myo-inositol 3-phosphate(2-) -> myo-inositol + phosphate | cytosol | 3.1.3.25 | Carnobacterium_maltaromaticum_S42_bc37__testmultiplegenomes.RAST.CDS.1617 | -
Myo-Inositol 4-Phosphatase | H2O + 1D-myo-inositol 4-phosphate(2-) -> myo-inositol + phosphate | cytosol | 3.1.3.25 | Carnobacterium_maltaromaticum_S42_bc37__testmultiplegenomes.RAST.CDS.1617 | -

Genes: Carnobacterium_maltaromaticum_S42_bc37__testmultiplegenomes.RAST.CDS.2636, Carnobacterium_maltaromaticum_S42_bc37__testmultiplegenomes.RAST.CDS.859, Carnobacterium_maltaromaticum_S42_bc37__testmultiplegenomes.RAST.CDS.2643, Carnobacterium_maltaromaticum_S42_bc37__testmultiplegenomes.RAST.CDS.2644, Carnobacterium_maltaromaticum_S42_bc37__testmultiplegenomes.RAST.CDS.2641, Carnobacterium_maltaromaticum_S42_bc37__testmultiplegenomes.RAST.CDS.2642, Carnobacterium_maltaromaticum_S42_bc37__testmultiplegenomes.RAST.CDS.2633, Carnobacterium_maltaromaticum_S42_bc37__testmultiplegenomes.RAST.CDS.862, Carnobacterium_maltaromaticum_S42_bc37__testmultiplegenomes.RAST.CDS.2637, Carnobacterium_maltaromaticum_S42_bc37__testmultiplegenomes.RAST.CDS.2634, Carnobacterium_maltaromaticum_S42_bc37__testmultiplegenomes.RAST.CDS.857, Carnobacterium_maltaromaticum_S42_bc37__testmultiplegenomes.RAST.CDS.2635, Carnobacterium_maltaromaticum_S42_bc37__testmultiplegenomes.RAST.CDS.1617

Subsystem: Inositol phosphate metabolism